One subsystem of AGORA2 Enterococcus faecalis 12107, a genome-scale metabolic model of Enterococcus faecalis 12107, version 2.01: 7 reactions and 8 genes.

1. glutamate racemase, EC 5.1.1.3
   D-Glutamate ⇌ L-glutamate  (cytosol)
   Genes: 1158664.3.969.peg

2. L-Alanine Transaminase, EC 2.6.1.2
   2-Oxoglutarate + L-alanine ⇌ L-glutamate + Pyruvate  (cytosol)
   Genes: 1158664.3.1149.peg

3. Glutamine Synthetase, EC 6.3.1.2
   ATP + L-glutamate + Ammonium → ADP + L-glutamine + H+ + phosphate  (cytosol)
   Genes: 1158664.3.1765_18.peg

4. L-Glutamate:NADP+ oxidoreductase (transaminating), EC 1.4.1.13
   2 L-glutamate + NADP+ ⇌ 2-Oxoglutarate + L-glutamine + H+ + NADPH  (cytosol)
   Genes: unknown gene and (UMM_RS13740 or UMM_RS13640)

5. glutamate dehydrogenase (NADP), EC 1.4.1.4
   L-glutamate + H2O + NADP+ ⇌ 2-Oxoglutarate + H+ + NADPH + Ammonium  (cytosol)
   Genes: 1158664.3.1258_8.peg

6. glutamate synthase (NADH2), EC 1.4.1.13
   2-Oxoglutarate + L-glutamine + H+ + NADH → 2 L-glutamate + NAD+  (cytosol)
   Genes: 1158664.3.2000_2.peg or 1158664.3.2021_2.peg

7. 1-pyrroline-5-carboxylate dehydrogenase, EC 1.5.1.12
   1-Pyrroline-5-carboxylate + 2 H2O + NAD+ → L-glutamate + H+ + NADH  (cytosol)

Subsystem: Glutamate metabolism